One subsystem of MAG1 (Sahak212/metabolic_models), a genome-scale metabolic model of an organism or community that the file does not name: 3 reactions and 1 gene.

1. L-Glutamate:ammonia ligase (ADP-forming), EC 6.3.1.2
   NH3 + ATP + L-Glutamate => H+ + ADP + Phosphate + L-Glutamine  (cytosol)
   Genes: gnl_Prokka_MAG1_2_1529556_1528249

2. glutamine synthetase, putative, EC 6.3.1.2
   NH3 + ATP + Undecaprenyl-diphospho-N-acetylmuramoyl-(N-acetylglucosamine)-L-alanyl-D-glutamyl-L-lysyl-D-alanyl-D-alanine => H+ + ADP + Phosphate + Undecaprenyl-diphospho-N-acetylmuramoyl-(N-acetylglucosamine)-L-alanyl-D-glutaminyl-L-lysyl-D-alanyl-D-alanine  (cytosol)
   Genes: gnl_Prokka_MAG1_2_1529556_1528249

3. glutamine synthetase, putative, EC 6.3.1.2
   NH3 + ATP + Undecaprenyl-diphospho-N-acetylmuramoyl--N-acetylglucosamine-L-ala-D-glu-meso-2-6-diaminopimeloyl-D-ala-D-ala => H+ + ADP + Phosphate + Undecaprenyl-diphospho-N-acetylmuramoyl-(N-acetylglucosamine)-L-alanyl-D-glutaminyl-meso-2,6-diaminopimeloyl-D-alanyl-D-alanine  (cytosol)
   Genes: gnl_Prokka_MAG1_2_1529556_1528249

Subsystem: ammonia assimilation cycle II